A KEGG organism pathway
Organism: Actinomyces sp. HMT897 (Prokaryotes > Bacteria > Actinomycetota > Actinomyces)
Genes are placed on KEGG's reference pathway by orthology. The organism may not use every step.
Only part of this genome's gene assignments is listed here.

Reaction sequence 1:
(1) Pyruvate => (S)-2-Acetolactate. (S)-2-Acetolactate + CO2 <=> 2 Pyruvate (R00226, EC 2.2.1.6). Catalysed by acetolactate synthase I/II/III large subunit: JJJ15_02665; acetolactate synthase I/III small subunit: ilvN (JJJ15_02660).
(2) (S)-2-Acetolactate <=> 3-Hydroxy-3-methyl-2-oxobutanoic acid (R05071, EC 1.1.1.86). Catalysed by ketol-acid reductoisomerase: ilvC (JJJ15_02655).
(3) 3-Hydroxy-3-methyl-2-oxobutanoic acid <=> (R)-2,3-Dihydroxy-3-methylbutanoate. (R)-2,3-Dihydroxy-3-methylbutanoate + NADP+ <=> 3-Hydroxy-3-methyl-2-oxobutanoic acid + NADPH + H+ (R04440, EC 1.1.1.86). Catalysed by ketol-acid reductoisomerase: ilvC.
Alternative to steps 2-3: (S)-2-Acetolactate => (R)-2,3-Dihydroxy-3-methylbutanoate. (R)-2,3-Dihydroxy-3-methylbutanoate + NADP+ <=> (S)-2-Acetolactate + NADPH + H+ (R04439, EC 1.1.1.86). Catalysed by ketol-acid reductoisomerase: ilvC.
(4) (R)-2,3-Dihydroxy-3-methylbutanoate => 3-Methyl-2-oxobutanoic acid. (R)-2,3-Dihydroxy-3-methylbutanoate <=> 3-Methyl-2-oxobutanoic acid + H2O (R04441, EC 4.2.1.9). Catalysed by dihydroxy-acid dehydratase: ilvD (JJJ15_08165).
(5) 3-Methyl-2-oxobutanoic acid => L-Valine. L-Valine + 2-Oxoglutarate <=> 3-Methyl-2-oxobutanoic acid + L-Glutamate (R01214, EC 2.6.1.42). Catalysed by branched-chain amino acid aminotransferase: JJJ15_02645.
(6) New starting compound: 2-Oxobutanoate => (S)-2-Aceto-2-hydroxybutanoate. Pyruvate + 2-Oxobutanoate <=> (S)-2-Aceto-2-hydroxybutanoate + CO2 (R08648, EC 2.2.1.6). Catalysed by acetolactate synthase I/II/III large subunit: JJJ15_02665; acetolactate synthase I/III small subunit: ilvN.
(7) (S)-2-Aceto-2-hydroxybutanoate <=> (R)-3-Hydroxy-3-methyl-2-oxopentanoate (R05069, EC 1.1.1.86). Catalysed by ketol-acid reductoisomerase: ilvC.
(8) (R)-3-Hydroxy-3-methyl-2-oxopentanoate <=> (R)-2,3-Dihydroxy-3-methylpentanoate. (R)-2,3-Dihydroxy-3-methylpentanoate + NADP+ <=> (R)-3-Hydroxy-3-methyl-2-oxopentanoate + NADPH + H+ (R05068, EC 1.1.1.86). Catalysed by ketol-acid reductoisomerase: ilvC.
(9) (R)-2,3-Dihydroxy-3-methylpentanoate => (S)-3-Methyl-2-oxopentanoic acid. (R)-2,3-Dihydroxy-3-methylpentanoate <=> (S)-3-Methyl-2-oxopentanoic acid + H2O (R05070, EC 4.2.1.9). Catalysed by dihydroxy-acid dehydratase: ilvD.
(10) (S)-3-Methyl-2-oxopentanoic acid => L-Isoleucine. L-Isoleucine + 2-Oxoglutarate <=> (S)-3-Methyl-2-oxopentanoic acid + L-Glutamate (R02199, EC 2.6.1.42). Catalysed by branched-chain amino acid aminotransferase: JJJ15_02645.

Reaction sequence 2:
(1) 3-Methyl-2-oxobutanoic acid + Acetyl-CoA => alpha-Isopropylmalate. alpha-Isopropylmalate + CoA <=> Acetyl-CoA + 3-Methyl-2-oxobutanoic acid + H2O (R01213, EC 2.3.3.13). Catalysed by 2-isopropylmalate synthase: leuA (JJJ15_00170).
(2) alpha-Isopropylmalate <=> (2R,3S)-3-Isopropylmalate. alpha-Isopropylmalate <=> 2-Isopropylmaleate + H2O (R03968, EC 4.2.1.33). Catalysed by 3-isopropylmalate/(R)-2-methylmalate dehydratase large subunit: leuC (JJJ15_02355); 3-isopropylmalate/(R)-2-methylmalate dehydratase small subunit: leuD (JJJ15_02350). Then: (2R,3S)-3-Isopropylmalate <=> 2-Isopropylmaleate + H2O (R04001, EC 4.2.1.33). Catalysed by 3-isopropylmalate/(R)-2-methylmalate dehydratase large subunit: leuC; 3-isopropylmalate/(R)-2-methylmalate dehydratase small subunit: leuD.
(3) (2R,3S)-3-Isopropylmalate => 4-Methyl-2-oxopentanoate. (2R,3S)-3-Isopropylmalate + NAD+ <=> (2S)-2-Isopropyl-3-oxosuccinate + NADH + H+ (R04426, EC 1.1.1.85). Catalysed by 3-isopropylmalate dehydrogenase: JJJ15_02650. Then: 4-Methyl-2-oxopentanoate + CO2 <=> (2S)-2-Isopropyl-3-oxosuccinate (R01652). Non-enzymatic.

Reaction sequence 3 (genes listed for only part of it):
(1) Pyruvate => (R)-2-Methylmalate. Reaction R07399.
(2) (R)-2-Methylmalate => 2-Methylmaleate. (R)-2-Methylmalate <=> 2-Methylmaleate + H2O (R03896, EC 4.2.1.35). Catalysed by 3-isopropylmalate/(R)-2-methylmalate dehydratase large subunit: leuC; 3-isopropylmalate/(R)-2-methylmalate dehydratase small subunit: leuD.
(3) 2-Methylmaleate => D-erythro-3-Methylmalate. 2-Methylmaleate + H2O <=> D-erythro-3-Methylmalate (R03898, EC 4.2.1.35). Catalysed by 3-isopropylmalate/(R)-2-methylmalate dehydratase large subunit: leuC; 3-isopropylmalate/(R)-2-methylmalate dehydratase small subunit: leuD.
(4) D-erythro-3-Methylmalate => 2-Oxobutanoate. 2-Oxobutanoate + CO2 + NADH + H+ <=> D-erythro-3-Methylmalate + NAD+ (R00994, EC 1.1.1.85). Catalysed by 3-isopropylmalate dehydrogenase: JJJ15_02650.

Further reactions:
L-Threonine => 2-Oxobutanoate. L-Threonine <=> 2-Oxobutanoate + Ammonia (R00996, EC 4.3.1.19). Catalysed by threonine dehydratase: ilvA (JJJ15_08190).
L-Leucine <=> 4-Methyl-2-oxopentanoate. L-Leucine + 2-Oxoglutarate <=> 4-Methyl-2-oxopentanoate + L-Glutamate (R01090, EC 2.6.1.42). Catalysed by branched-chain amino acid aminotransferase: JJJ15_02645.

Name of this pathway: Valine, leucine and isoleucine biosynthesis - Actinomyces sp. HMT897
KEGG pathway acth00290
Class: Metabolism > Amino acid metabolism

Modules complete in this genome:
Valine/isoleucine biosynthesis, pyruvate => valine / 2-oxobutanoate => isoleucine (M00019)
Isoleucine biosynthesis, threonine => 2-oxobutanoate => isoleucine (M00570)
Leucine biosynthesis, 2-oxoisovalerate => 2-oxoisocaproate (M00432)
